1648923.37 (emmamglass/ProbioticsAndWomensHealth): Lysine degradation
Organism: Bacillus paralicheniformis
6 reactions and 8 genes.
The model file names no subsystems; reactions are grouped by the subsystem or pathway that their identifiers have in BiGG, VMH, KEGG or MetaCyc, so a group may be only a fragment of its pathway.
Gene identifiers with a prefix, such as blh:BaLi_c23790, appear to be sequence matches in KEGG and can belong to other species.

1. L-Lysine 2,3-aminomutase, EC 5.4.3.2
   L-Lysine <-> L-beta-Lysine  (cytosol)
   Genes: blh:BaLi_c23790 or ipo:Ilyop_2505

2. Butanoyl-CoA:acetoacetate CoA-transferase, EC 2.8.3.9
   Butyryl-CoA + Acetoacetate <-> Acetoacetyl-CoA + Butyrate  (cytosol)
   Genes: blh:BaLi_c23820 or blh:BaLi_c23830

3. glutarate-semialdehyde:NAD+ oxidoreductase, EC 1.2.1.20
   5-Oxopentanoate + H2O + NAD <-> Glutarate + NADH + 2 H+  (cytosol)
   Genes: blh:BaLi_c04970

4. L-lysine 6-monooxygenase (NADPH), EC 1.14.13.59
   NADPH + O2 + L-Lysine -> H2O + NADP + N6-Hydroxy-L-lysine  (cytosol)
   Genes: blh:BaLi_c13190

5. Acetyl-CoA:N6-hydroxy-L-lysine 6-acetyltransferase, EC 2.3.1.102
   N6-Hydroxy-L-lysine + Acetyl-CoA -> N6-Acetyl-N6-hydroxylysine + CoA  (cytosol)
   Genes: meku:HUW50_17495

6. D-Lysine:2-oxocarboxylate aminotransferase, EC 2.6.1.21
   D-Lysine + 2-Oxo acid <-> 2-Oxo-6-aminocaproate + D-Amino acid  (cytosol)
   Genes: blh:BaLi_c11520